One subsystem of KBase model GCF_001653755.1, a genome-scale metabolic model of Dokdonia donghaensis DSW-1: 19 reactions and 17 genes.
The model file names no subsystems; reactions are grouped by the subsystem or pathway that their identifiers have in BiGG, VMH, KEGG or MetaCyc, so a group may be only a fragment of its pathway.

1. ATP:shikimate 3-phosphotransferase, EC 2.7.1.71
   ATP + Shikimate <-> ADP + H+ + 3-phosphoshikimate  (cytosol)
   Genes: I597_RS07030

2. Phosphoenolpyruvate:3-phosphoshikimate 5-O-(1-carboxyvinyl)-transferase, EC 2.5.1.19
   Phosphoenolpyruvate + 3-phosphoshikimate <-> Phosphate + 5-O--1-Carboxyvinyl-3-phosphoshikimate  (cytosol)
   Genes: I597_RS13980

3. 5-O-(1-Carboxyvinyl)-3-phosphoshikimate phosphate-lyase (chorismate-forming), EC 4.2.3.5
   5-O--1-Carboxyvinyl-3-phosphoshikimate -> Phosphate + Chorismate  (cytosol)
   Genes: I597_RS12045

4. Chorismate pyruvate-lyase (amino-accepting), EC 4.1.3.27
   L-Glutamine + Chorismate -> Pyruvate + L-Glutamate + H+ + Anthranilate  (cytosol)
   Genes: I597_RS07175 and I597_RS07170

5. N-(5-Phospho-D-ribosyl)anthranilate:pyrophosphate phosphoribosyl-transferase, EC 2.4.2.18
   Anthranilate + PRPP -> PPi + H+ + N-5-phosphoribosyl-anthranilate  (cytosol)
   Genes: I597_RS07160

6. N-(5-Phospho-beta-D-ribosyl)anthranilate ketol-isomerase, EC 5.3.1.24
   N-5-phosphoribosyl-anthranilate <-> 1-(2-carboxyphenylamino)-1-deoxyribulose 5-phosphate  (cytosol)
   Genes: I597_RS07145

7. 1-(2-Carboxyphenylamino)-1-deoxy-D-ribulose-5-phosphate carboxy-lyase(cyclizing), EC 4.1.1.48
   H+ + 1-(2-carboxyphenylamino)-1-deoxyribulose 5-phosphate -> H2O + CO2 + Indoleglycerol phosphate  (cytosol)
   Genes: I597_RS07155

8. (1S,2R)-1-C-(indol-3-yl)glycerol 3-phosphate D-glyceraldehyde-3-phosphate-lyase, EC 4.1.2.8, 4.2.1.20
   Indoleglycerol phosphate <-> Glyceraldehyde3-phosphate + indol  (cytosol)
   Genes: I597_RS07130 and I597_RS07140

9. L-serine hydro-lyase (adding indole; L-tryptophan-forming), EC 4.2.1.122, 4.2.1.20
   L-Serine + indol -> H2O + L-Tryptophan  (cytosol)
   Genes: I597_RS07130 and I597_RS07140

10. chorismate pyruvate-lyase (amino-accepting; anthranilate-forming), EC 4.1.3.27
   NH3 + Chorismate -> H2O + Pyruvate + H+ + Anthranilate  (cytosol)
   Genes: I597_RS07175 and I597_RS07170

11. Chorismate pyruvatemutase, EC 5.4.99.5
   Chorismate -> Prephenate  (cytosol)

12. Prephenate:NAD+ oxidoreductase(decarboxylating), EC 1.3.1.12
   NAD + Prephenate -> NADH + CO2 + p-hydroxyphenylpyruvate  (cytosol)
   Genes: I597_RS14025

13. Prephenate:NADP+ oxidoreductase(decarboxylating), EC 1.3.1.13
   NADP + Prephenate -> NADPH + CO2 + p-hydroxyphenylpyruvate  (cytosol)
   Genes: I597_RS14025

14. prephenate hydro-lyase (decarboxylating; phenylpyruvate-forming), EC 4.2.1.51, 4.2.1.91
   H+ + Prephenate -> H2O + CO2 + Phenylpyruvate  (cytosol)
   Genes: I597_RS14035

15. L-arogenate:2-oxoglutarate aminotransferase, EC 2.6.1.57, 2.6.1.78
   Oxaloacetate + Pretyrosine <-> L-Aspartate + Prephenate  (cytosol)
   Genes: I597_RS14030

16. Shikimate:NADP+ 3-oxidoreductase, EC 1.1.1.25, 1.1.1.282
   NADP + Shikimate <-> NADPH + H+ + 3-Dehydroshikimate  (cytosol)
   Genes: I597_RS12780

17. Phosphoenolpyruvate:D-erythrose-4-phosphate C-(1-carboxyvinyl)transferase (phosphate hydrolysing, 2-carboxy-2-oxoethyl-forming), EC 2.5.1.54, 4.1.2.15
   H2O + Phosphoenolpyruvate + D-Erythrose4-phosphate -> Phosphate + DAHP  (cytosol)
   Genes: I597_RS14020

18. 2-Dehydro-3-deoxy-D-arabino-heptonate 7-phosphate phosphate-lyase (cyclyzing), EC 4.2.3.4
   DAHP -> Phosphate + 5-Dehydroquinate  (cytosol)
   Genes: I597_RS08670

19. 3-Dehydroquinate hydro-lyase, EC 4.2.1.10
   5-Dehydroquinate -> H2O + 3-Dehydroshikimate  (cytosol)
   Genes: I597_RS13030

Genes: I597_RS07130, I597_RS07140, I597_RS07030, I597_RS14025, I597_RS08670, I597_RS07175, I597_RS07170, I597_RS12780, I597_RS14035, I597_RS12045, I597_RS14030, I597_RS07145, I597_RS07160, I597_RS13980, I597_RS13030, I597_RS14020, I597_RS07155

Subsystem: Phenylalanine, tyrosine and tryptophan biosynthesis